Reactions with no subsystem in Saccharomyces cerevisiae S288C (part 126 of 132)
Subsystem of modelSCE_PH20 (edkerk/pcSecYeastSpecies), a genome-scale metabolic model of Saccharomyces cerevisiae S288C. It holds 21264 reactions and 874 genes.

reaction | equation | compartment | EC | gene rule | PMID
r_YDL147W_peptide_translation | 1786 H2O + 893 ATP + 893 GTP + 20 Ala-tRNA(Ala) + 15 Arg-tRNA(Arg) + 24 Asn-tRNA(Asn) + 25 Asp-tRNA(Asp) + 2 Cys-tRNA(Cys) + 24 Gln-tRNA(Gln) + 45 Glu-tRNA(Glu) + 10 Gly-tRNA(Gly) + 11 His-tRNA(His) + 35 Ile-tRNA(Ile) + 61 Leu-tRNA(Leu) + 46 Lys-tRNA(Lys) + 9 Met-tRNA(Met) + 8 Phe-tRNA(Phe) + 9 Pro-tRNA(Pro) + 33 Ser-tRNA(Ser) + 19 Thr-tRNA(Thr) + 5 Trp-tRNA(Trp) + 18 Tyr-tRNA(Tyr) + 27 Val-tRNA(Val) -> 1786 H+ + 1786 phosphate + 893 ADP + 893 GDP + 20 tRNA(Ala) + 15 tRNA(Arg) + 24 tRNA(Asn) + 25 tRNA(Asp) + 2 tRNA(Cys) + 24 tRNA(Gln) + 45 tRNA(Glu) + 10 tRNA(Gly) + 11 tRNA(His) + 35 tRNA(Ile) + 61 tRNA(Leu) + 46 tRNA(Lys) + 9 tRNA(Met) + 8 tRNA(Phe) + 9 tRNA(Pro) + 33 tRNA(Ser) + 19 tRNA(Thr) + 5 tRNA(Trp) + 18 tRNA(Tyr) + 27 tRNA(Val) + YDL147W_peptide | cytoplasm | - | - | -
r_YDL148C_peptide_translation | 3246 H2O + 1623 ATP + 1623 GTP + 47 Ala-tRNA(Ala) + 50 Arg-tRNA(Arg) + 45 Asn-tRNA(Asn) + 62 Asp-tRNA(Asp) + 3 Cys-tRNA(Cys) + 40 Gln-tRNA(Gln) + 87 Glu-tRNA(Glu) + 31 Gly-tRNA(Gly) + 13 His-tRNA(His) + 52 Ile-tRNA(Ile) + 72 Leu-tRNA(Leu) + 98 Lys-tRNA(Lys) + 21 Met-tRNA(Met) + 35 Phe-tRNA(Phe) + 26 Pro-tRNA(Pro) + 46 Ser-tRNA(Ser) + 32 Thr-tRNA(Thr) + 2 Trp-tRNA(Trp) + 20 Tyr-tRNA(Tyr) + 29 Val-tRNA(Val) -> 3246 H+ + 3246 phosphate + 1623 ADP + 1623 GDP + 47 tRNA(Ala) + 50 tRNA(Arg) + 45 tRNA(Asn) + 62 tRNA(Asp) + 3 tRNA(Cys) + 40 tRNA(Gln) + 87 tRNA(Glu) + 31 tRNA(Gly) + 13 tRNA(His) + 52 tRNA(Ile) + 72 tRNA(Leu) + 98 tRNA(Lys) + 21 tRNA(Met) + 35 tRNA(Phe) + 26 tRNA(Pro) + 46 tRNA(Ser) + 32 tRNA(Thr) + 2 tRNA(Trp) + 20 tRNA(Tyr) + 29 tRNA(Val) + YDL148C_peptide | cytoplasm | - | - | -
r_YDL153C_peptide_translation | 2446 H2O + 1223 ATP + 1223 GTP + 37 Ala-tRNA(Ala) + 32 Arg-tRNA(Arg) + 35 Asn-tRNA(Asn) + 65 Asp-tRNA(Asp) + Cys-tRNA(Cys) + 24 Gln-tRNA(Gln) + 93 Glu-tRNA(Glu) + 35 Gly-tRNA(Gly) + 8 His-tRNA(His) + 24 Ile-tRNA(Ile) + 43 Leu-tRNA(Leu) + 65 Lys-tRNA(Lys) + 12 Met-tRNA(Met) + 19 Phe-tRNA(Phe) + 11 Pro-tRNA(Pro) + 41 Ser-tRNA(Ser) + 24 Thr-tRNA(Thr) + 3 Trp-tRNA(Trp) + 19 Tyr-tRNA(Tyr) + 20 Val-tRNA(Val) -> 2446 H+ + 2446 phosphate + 1223 ADP + 1223 GDP + 37 tRNA(Ala) + 32 tRNA(Arg) + 35 tRNA(Asn) + 65 tRNA(Asp) + tRNA(Cys) + 24 tRNA(Gln) + 93 tRNA(Glu) + 35 tRNA(Gly) + 8 tRNA(His) + 24 tRNA(Ile) + 43 tRNA(Leu) + 65 tRNA(Lys) + 12 tRNA(Met) + 19 tRNA(Phe) + 11 tRNA(Pro) + 41 tRNA(Ser) + 24 tRNA(Thr) + 3 tRNA(Trp) + 19 tRNA(Tyr) + 20 tRNA(Val) + YDL153C_peptide | cytoplasm | - | - | -
r_YDL184C_peptide_translation | 106 H2O + 53 ATP + 53 GTP + 2 Ala-tRNA(Ala) + 10 Arg-tRNA(Arg) + Leu-tRNA(Leu) + 7 Lys-tRNA(Lys) + 2 Met-tRNA(Met) + Ser-tRNA(Ser) + Thr-tRNA(Thr) + Trp-tRNA(Trp) + Val-tRNA(Val) -> 106 H+ + 106 phosphate + 53 ADP + 53 GDP + 2 tRNA(Ala) + 10 tRNA(Arg) + tRNA(Leu) + 7 tRNA(Lys) + 2 tRNA(Met) + tRNA(Ser) + tRNA(Thr) + tRNA(Trp) + tRNA(Val) + YDL184C_peptide | cytoplasm | - | - | -
r_YDL191W_peptide_translation | 486 H2O + 243 ATP + 243 GTP + 13 Ala-tRNA(Ala) + 11 Arg-tRNA(Arg) + Asn-tRNA(Asn) + 2 Asp-tRNA(Asp) + Cys-tRNA(Cys) + 11 Gln-tRNA(Gln) + 8 Glu-tRNA(Glu) + 2 Gly-tRNA(Gly) + 5 Ile-tRNA(Ile) + 13 Leu-tRNA(Leu) + 22 Lys-tRNA(Lys) + 2 Met-tRNA(Met) + 2 Phe-tRNA(Phe) + 4 Pro-tRNA(Pro) + 6 Ser-tRNA(Ser) + 6 Thr-tRNA(Thr) + 4 Tyr-tRNA(Tyr) + 8 Val-tRNA(Val) -> 486 H+ + 486 phosphate + 243 ADP + 243 GDP + 13 tRNA(Ala) + 11 tRNA(Arg) + tRNA(Asn) + 2 tRNA(Asp) + tRNA(Cys) + 11 tRNA(Gln) + 8 tRNA(Glu) + 2 tRNA(Gly) + 5 tRNA(Ile) + 13 tRNA(Leu) + 22 tRNA(Lys) + 2 tRNA(Met) + 2 tRNA(Phe) + 4 tRNA(Pro) + 6 tRNA(Ser) + 6 tRNA(Thr) + 4 tRNA(Tyr) + 8 tRNA(Val) + YDL191W_peptide | cytoplasm | - | - | -
r_YDL213C_peptide_translation | 906 H2O + 453 ATP + 453 GTP + 15 Ala-tRNA(Ala) + 17 Arg-tRNA(Arg) + 13 Asn-tRNA(Asn) + 15 Asp-tRNA(Asp) + 12 Gln-tRNA(Gln) + 18 Glu-tRNA(Glu) + 21 Gly-tRNA(Gly) + 3 His-tRNA(His) + 11 Ile-tRNA(Ile) + 17 Leu-tRNA(Leu) + 38 Lys-tRNA(Lys) + 4 Met-tRNA(Met) + 6 Phe-tRNA(Phe) + 8 Pro-tRNA(Pro) + 8 Ser-tRNA(Ser) + 12 Thr-tRNA(Thr) + 8 Val-tRNA(Val) -> 906 H+ + 906 phosphate + 453 ADP + 453 GDP + 15 tRNA(Ala) + 17 tRNA(Arg) + 13 tRNA(Asn) + 15 tRNA(Asp) + 12 tRNA(Gln) + 18 tRNA(Glu) + 21 tRNA(Gly) + 3 tRNA(His) + 11 tRNA(Ile) + 17 tRNA(Leu) + 38 tRNA(Lys) + 4 tRNA(Met) + 6 tRNA(Phe) + 8 tRNA(Pro) + 8 tRNA(Ser) + 12 tRNA(Thr) + 8 tRNA(Val) + YDL213C_peptide | cytoplasm | - | - | -
r_YDR012W_peptide_translation | 1454 H2O + 727 ATP + 727 GTP + 46 Ala-tRNA(Ala) + 25 Arg-tRNA(Arg) + 16 Asn-tRNA(Asn) + 7 Asp-tRNA(Asp) + Cys-tRNA(Cys) + 12 Gln-tRNA(Gln) + 16 Glu-tRNA(Glu) + 28 Gly-tRNA(Gly) + 10 His-tRNA(His) + 15 Ile-tRNA(Ile) + 28 Leu-tRNA(Leu) + 32 Lys-tRNA(Lys) + 4 Met-tRNA(Met) + 8 Phe-tRNA(Phe) + 17 Pro-tRNA(Pro) + 25 Ser-tRNA(Ser) + 27 Thr-tRNA(Thr) + 6 Trp-tRNA(Trp) + 6 Tyr-tRNA(Tyr) + 34 Val-tRNA(Val) -> 1454 H+ + 1454 phosphate + 727 ADP + 727 GDP + 46 tRNA(Ala) + 25 tRNA(Arg) + 16 tRNA(Asn) + 7 tRNA(Asp) + tRNA(Cys) + 12 tRNA(Gln) + 16 tRNA(Glu) + 28 tRNA(Gly) + 10 tRNA(His) + 15 tRNA(Ile) + 28 tRNA(Leu) + 32 tRNA(Lys) + 4 tRNA(Met) + 8 tRNA(Phe) + 17 tRNA(Pro) + 25 tRNA(Ser) + 27 tRNA(Thr) + 6 tRNA(Trp) + 6 tRNA(Tyr) + 34 tRNA(Val) + YDR012W_peptide | cytoplasm | - | - | -
r_YDR021W_peptide_translation | 1602 H2O + 801 ATP + 801 GTP + 21 Ala-tRNA(Ala) + 19 Arg-tRNA(Arg) + 17 Asn-tRNA(Asn) + 29 Asp-tRNA(Asp) + 5 Cys-tRNA(Cys) + 24 Gln-tRNA(Gln) + 20 Glu-tRNA(Glu) + 22 Gly-tRNA(Gly) + 4 His-tRNA(His) + 34 Ile-tRNA(Ile) + 36 Leu-tRNA(Leu) + 39 Lys-tRNA(Lys) + 14 Met-tRNA(Met) + 17 Phe-tRNA(Phe) + 8 Pro-tRNA(Pro) + 27 Ser-tRNA(Ser) + 22 Thr-tRNA(Thr) + 3 Trp-tRNA(Trp) + 9 Tyr-tRNA(Tyr) + 30 Val-tRNA(Val) -> 1602 H+ + 1602 phosphate + 801 ADP + 801 GDP + 21 tRNA(Ala) + 19 tRNA(Arg) + 17 tRNA(Asn) + 29 tRNA(Asp) + 5 tRNA(Cys) + 24 tRNA(Gln) + 20 tRNA(Glu) + 22 tRNA(Gly) + 4 tRNA(His) + 34 tRNA(Ile) + 36 tRNA(Leu) + 39 tRNA(Lys) + 14 tRNA(Met) + 17 tRNA(Phe) + 8 tRNA(Pro) + 27 tRNA(Ser) + 22 tRNA(Thr) + 3 tRNA(Trp) + 9 tRNA(Tyr) + 30 tRNA(Val) + YDR021W_peptide | cytoplasm | - | - | -
r_YDR025W_peptide_translation | 630 H2O + 315 ATP + 315 GTP + 10 Ala-tRNA(Ala) + 12 Arg-tRNA(Arg) + 7 Asn-tRNA(Asn) + 2 Asp-tRNA(Asp) + 2 Cys-tRNA(Cys) + 6 Gln-tRNA(Gln) + 4 Glu-tRNA(Glu) + 9 Gly-tRNA(Gly) + 5 His-tRNA(His) + 10 Ile-tRNA(Ile) + 5 Leu-tRNA(Leu) + 20 Lys-tRNA(Lys) + 3 Met-tRNA(Met) + 8 Phe-tRNA(Phe) + 8 Pro-tRNA(Pro) + 9 Ser-tRNA(Ser) + 13 Thr-tRNA(Thr) + Trp-tRNA(Trp) + 6 Tyr-tRNA(Tyr) + 17 Val-tRNA(Val) -> 630 H+ + 630 phosphate + 315 ADP + 315 GDP + 10 tRNA(Ala) + 12 tRNA(Arg) + 7 tRNA(Asn) + 2 tRNA(Asp) + 2 tRNA(Cys) + 6 tRNA(Gln) + 4 tRNA(Glu) + 9 tRNA(Gly) + 5 tRNA(His) + 10 tRNA(Ile) + 5 tRNA(Leu) + 20 tRNA(Lys) + 3 tRNA(Met) + 8 tRNA(Phe) + 8 tRNA(Pro) + 9 tRNA(Ser) + 13 tRNA(Thr) + tRNA(Trp) + 6 tRNA(Tyr) + 17 tRNA(Val) + YDR025W_peptide | cytoplasm | - | - | -
r_YDR060W_peptide_translation | 4106 H2O + 2053 ATP + 2053 GTP + 56 Ala-tRNA(Ala) + 31 Arg-tRNA(Arg) + 65 Asn-tRNA(Asn) + 96 Asp-tRNA(Asp) + 2 Cys-tRNA(Cys) + 45 Gln-tRNA(Gln) + 97 Glu-tRNA(Glu) + 37 Gly-tRNA(Gly) + 17 His-tRNA(His) + 52 Ile-tRNA(Ile) + 96 Leu-tRNA(Leu) + 108 Lys-tRNA(Lys) + 12 Met-tRNA(Met) + 46 Phe-tRNA(Phe) + 28 Pro-tRNA(Pro) + 100 Ser-tRNA(Ser) + 51 Thr-tRNA(Thr) + 5 Trp-tRNA(Trp) + 31 Tyr-tRNA(Tyr) + 51 Val-tRNA(Val) -> 4106 H+ + 4106 phosphate + 2053 ADP + 2053 GDP + 56 tRNA(Ala) + 31 tRNA(Arg) + 65 tRNA(Asn) + 96 tRNA(Asp) + 2 tRNA(Cys) + 45 tRNA(Gln) + 97 tRNA(Glu) + 37 tRNA(Gly) + 17 tRNA(His) + 52 tRNA(Ile) + 96 tRNA(Leu) + 108 tRNA(Lys) + 12 tRNA(Met) + 46 tRNA(Phe) + 28 tRNA(Pro) + 100 tRNA(Ser) + 51 tRNA(Thr) + 5 tRNA(Trp) + 31 tRNA(Tyr) + 51 tRNA(Val) + YDR060W_peptide | cytoplasm | - | - | -
r_YDR064W_peptide_translation | 610 H2O + 305 ATP + 305 GTP + 15 Ala-tRNA(Ala) + 14 Arg-tRNA(Arg) + 6 Asn-tRNA(Asn) + 4 Asp-tRNA(Asp) + 3 Gln-tRNA(Gln) + 7 Glu-tRNA(Glu) + 8 Gly-tRNA(Gly) + 4 His-tRNA(His) + 13 Ile-tRNA(Ile) + 14 Leu-tRNA(Leu) + 13 Lys-tRNA(Lys) + 4 Met-tRNA(Met) + 2 Phe-tRNA(Phe) + 7 Pro-tRNA(Pro) + 14 Ser-tRNA(Ser) + 5 Thr-tRNA(Thr) + 2 Trp-tRNA(Trp) + 7 Tyr-tRNA(Tyr) + 10 Val-tRNA(Val) -> 610 H+ + 610 phosphate + 305 ADP + 305 GDP + 15 tRNA(Ala) + 14 tRNA(Arg) + 6 tRNA(Asn) + 4 tRNA(Asp) + 3 tRNA(Gln) + 7 tRNA(Glu) + 8 tRNA(Gly) + 4 tRNA(His) + 13 tRNA(Ile) + 14 tRNA(Leu) + 13 tRNA(Lys) + 4 tRNA(Met) + 2 tRNA(Phe) + 7 tRNA(Pro) + 14 tRNA(Ser) + 5 tRNA(Thr) + 2 tRNA(Trp) + 7 tRNA(Tyr) + 10 tRNA(Val) + YDR064W_peptide | cytoplasm | - | - | -
r_YDR087C_peptide_translation | 1118 H2O + 559 ATP + 559 GTP + 12 Ala-tRNA(Ala) + 16 Arg-tRNA(Arg) + 16 Asn-tRNA(Asn) + 23 Asp-tRNA(Asp) + Cys-tRNA(Cys) + 9 Gln-tRNA(Gln) + 31 Glu-tRNA(Glu) + 9 Gly-tRNA(Gly) + 3 His-tRNA(His) + 15 Ile-tRNA(Ile) + 31 Leu-tRNA(Leu) + 29 Lys-tRNA(Lys) + 5 Met-tRNA(Met) + 14 Phe-tRNA(Phe) + 7 Pro-tRNA(Pro) + 17 Ser-tRNA(Ser) + 10 Thr-tRNA(Thr) + 9 Trp-tRNA(Trp) + 10 Tyr-tRNA(Tyr) + 12 Val-tRNA(Val) -> 1118 H+ + 1118 phosphate + 559 ADP + 559 GDP + 12 tRNA(Ala) + 16 tRNA(Arg) + 16 tRNA(Asn) + 23 tRNA(Asp) + tRNA(Cys) + 9 tRNA(Gln) + 31 tRNA(Glu) + 9 tRNA(Gly) + 3 tRNA(His) + 15 tRNA(Ile) + 31 tRNA(Leu) + 29 tRNA(Lys) + 5 tRNA(Met) + 14 tRNA(Phe) + 7 tRNA(Pro) + 17 tRNA(Ser) + 10 tRNA(Thr) + 9 tRNA(Trp) + 10 tRNA(Tyr) + 12 tRNA(Val) + YDR087C_peptide | cytoplasm | - | - | -
r_YDR101C_peptide_translation | 2378 H2O + 1189 ATP + 1189 GTP + 35 Ala-tRNA(Ala) + 23 Arg-tRNA(Arg) + 23 Asn-tRNA(Asn) + 31 Asp-tRNA(Asp) + 9 Cys-tRNA(Cys) + 27 Gln-tRNA(Gln) + 34 Glu-tRNA(Glu) + 38 Gly-tRNA(Gly) + 15 His-tRNA(His) + 38 Ile-tRNA(Ile) + 68 Leu-tRNA(Leu) + 40 Lys-tRNA(Lys) + 10 Met-tRNA(Met) + 12 Phe-tRNA(Phe) + 27 Pro-tRNA(Pro) + 51 Ser-tRNA(Ser) + 52 Thr-tRNA(Thr) + 6 Trp-tRNA(Trp) + 15 Tyr-tRNA(Tyr) + 40 Val-tRNA(Val) -> 2378 H+ + 2378 phosphate + 1189 ADP + 1189 GDP + 35 tRNA(Ala) + 23 tRNA(Arg) + 23 tRNA(Asn) + 31 tRNA(Asp) + 9 tRNA(Cys) + 27 tRNA(Gln) + 34 tRNA(Glu) + 38 tRNA(Gly) + 15 tRNA(His) + 38 tRNA(Ile) + 68 tRNA(Leu) + 40 tRNA(Lys) + 10 tRNA(Met) + 12 tRNA(Phe) + 27 tRNA(Pro) + 51 tRNA(Ser) + 52 tRNA(Thr) + 6 tRNA(Trp) + 15 tRNA(Tyr) + 40 tRNA(Val) + YDR101C_peptide | cytoplasm | - | - | -
r_YDR312W_peptide_translation | 1818 H2O + 909 ATP + 909 GTP + 20 Ala-tRNA(Ala) + 31 Arg-tRNA(Arg) + 21 Asn-tRNA(Asn) + 32 Asp-tRNA(Asp) + 2 Cys-tRNA(Cys) + 22 Gln-tRNA(Gln) + 43 Glu-tRNA(Glu) + 18 Gly-tRNA(Gly) + 12 His-tRNA(His) + 25 Ile-tRNA(Ile) + 37 Leu-tRNA(Leu) + 52 Lys-tRNA(Lys) + 13 Met-tRNA(Met) + 13 Phe-tRNA(Phe) + 20 Pro-tRNA(Pro) + 37 Ser-tRNA(Ser) + 21 Thr-tRNA(Thr) + 5 Tyr-tRNA(Tyr) + 30 Val-tRNA(Val) -> 1818 H+ + 1818 phosphate + 909 ADP + 909 GDP + 20 tRNA(Ala) + 31 tRNA(Arg) + 21 tRNA(Asn) + 32 tRNA(Asp) + 2 tRNA(Cys) + 22 tRNA(Gln) + 43 tRNA(Glu) + 18 tRNA(Gly) + 12 tRNA(His) + 25 tRNA(Ile) + 37 tRNA(Leu) + 52 tRNA(Lys) + 13 tRNA(Met) + 13 tRNA(Phe) + 20 tRNA(Pro) + 37 tRNA(Ser) + 21 tRNA(Thr) + 5 tRNA(Tyr) + 30 tRNA(Val) + YDR312W_peptide | cytoplasm | - | - | -
r_YDR324C_peptide_translation | 3110 H2O + 1555 ATP + 1555 GTP + 25 Ala-tRNA(Ala) + 37 Arg-tRNA(Arg) + 62 Asn-tRNA(Asn) + 57 Asp-tRNA(Asp) + 13 Cys-tRNA(Cys) + 25 Gln-tRNA(Gln) + 45 Glu-tRNA(Glu) + 38 Gly-tRNA(Gly) + 12 His-tRNA(His) + 56 Ile-tRNA(Ile) + 69 Leu-tRNA(Leu) + 59 Lys-tRNA(Lys) + 13 Met-tRNA(Met) + 32 Phe-tRNA(Phe) + 20 Pro-tRNA(Pro) + 78 Ser-tRNA(Ser) + 49 Thr-tRNA(Thr) + 17 Trp-tRNA(Trp) + 10 Tyr-tRNA(Tyr) + 60 Val-tRNA(Val) -> 3110 H+ + 3110 phosphate + 1555 ADP + 1555 GDP + 25 tRNA(Ala) + 37 tRNA(Arg) + 62 tRNA(Asn) + 57 tRNA(Asp) + 13 tRNA(Cys) + 25 tRNA(Gln) + 45 tRNA(Glu) + 38 tRNA(Gly) + 12 tRNA(His) + 56 tRNA(Ile) + 69 tRNA(Leu) + 59 tRNA(Lys) + 13 tRNA(Met) + 32 tRNA(Phe) + 20 tRNA(Pro) + 78 tRNA(Ser) + 49 tRNA(Thr) + 17 tRNA(Trp) + 10 tRNA(Tyr) + 60 tRNA(Val) + YDR324C_peptide | cytoplasm | - | - | -
r_YDR339C_peptide_translation | 762 H2O + 381 ATP + 381 GTP + 11 Ala-tRNA(Ala) + 12 Arg-tRNA(Arg) + 9 Asn-tRNA(Asn) + 11 Asp-tRNA(Asp) + 6 Cys-tRNA(Cys) + 9 Gln-tRNA(Gln) + 6 Glu-tRNA(Glu) + 9 Gly-tRNA(Gly) + 4 His-tRNA(His) + 15 Ile-tRNA(Ile) + 19 Leu-tRNA(Leu) + 24 Lys-tRNA(Lys) + 6 Met-tRNA(Met) + 6 Phe-tRNA(Phe) + 10 Pro-tRNA(Pro) + 6 Ser-tRNA(Ser) + 9 Thr-tRNA(Thr) + 6 Tyr-tRNA(Tyr) + 12 Val-tRNA(Val) -> 762 H+ + 762 phosphate + 381 ADP + 381 GDP + 11 tRNA(Ala) + 12 tRNA(Arg) + 9 tRNA(Asn) + 11 tRNA(Asp) + 6 tRNA(Cys) + 9 tRNA(Gln) + 6 tRNA(Glu) + 9 tRNA(Gly) + 4 tRNA(His) + 15 tRNA(Ile) + 19 tRNA(Leu) + 24 tRNA(Lys) + 6 tRNA(Met) + 6 tRNA(Phe) + 10 tRNA(Pro) + 6 tRNA(Ser) + 9 tRNA(Thr) + 6 tRNA(Tyr) + 12 tRNA(Val) + YDR339C_peptide | cytoplasm | - | - | -
r_YDR363W_A_peptide_translation | 362 H2O + 181 ATP + 181 GTP + 7 Ala-tRNA(Ala) + 2 Arg-tRNA(Arg) + 8 Asn-tRNA(Asn) + 12 Asp-tRNA(Asp) + 4 Gln-tRNA(Gln) + 13 Glu-tRNA(Glu) + Gly-tRNA(Gly) + 5 Ile-tRNA(Ile) + 4 Leu-tRNA(Leu) + 9 Lys-tRNA(Lys) + 2 Met-tRNA(Met) + 3 Phe-tRNA(Phe) + Pro-tRNA(Pro) + 4 Ser-tRNA(Ser) + 7 Thr-tRNA(Thr) + 3 Trp-tRNA(Trp) + Tyr-tRNA(Tyr) + 4 Val-tRNA(Val) -> 362 H+ + 362 phosphate + 181 ADP + 181 GDP + 7 tRNA(Ala) + 2 tRNA(Arg) + 8 tRNA(Asn) + 12 tRNA(Asp) + 4 tRNA(Gln) + 13 tRNA(Glu) + tRNA(Gly) + 5 tRNA(Ile) + 4 tRNA(Leu) + 9 tRNA(Lys) + 2 tRNA(Met) + 3 tRNA(Phe) + tRNA(Pro) + 4 tRNA(Ser) + 7 tRNA(Thr) + 3 tRNA(Trp) + tRNA(Tyr) + 4 tRNA(Val) + YDR363W_A_peptide | cytoplasm | - | - | -
r_YDR365C_peptide_translation | 2518 H2O + 1259 ATP + 1259 GTP + 30 Ala-tRNA(Ala) + 30 Arg-tRNA(Arg) + 35 Asn-tRNA(Asn) + 70 Asp-tRNA(Asp) + 3 Cys-tRNA(Cys) + 17 Gln-tRNA(Gln) + 76 Glu-tRNA(Glu) + 26 Gly-tRNA(Gly) + 9 His-tRNA(His) + 24 Ile-tRNA(Ile) + 30 Leu-tRNA(Leu) + 90 Lys-tRNA(Lys) + 13 Met-tRNA(Met) + 24 Phe-tRNA(Phe) + 18 Pro-tRNA(Pro) + 50 Ser-tRNA(Ser) + 31 Thr-tRNA(Thr) + 2 Trp-tRNA(Trp) + 17 Tyr-tRNA(Tyr) + 34 Val-tRNA(Val) -> 2518 H+ + 2518 phosphate + 1259 ADP + 1259 GDP + 30 tRNA(Ala) + 30 tRNA(Arg) + 35 tRNA(Asn) + 70 tRNA(Asp) + 3 tRNA(Cys) + 17 tRNA(Gln) + 76 tRNA(Glu) + 26 tRNA(Gly) + 9 tRNA(His) + 24 tRNA(Ile) + 30 tRNA(Leu) + 90 tRNA(Lys) + 13 tRNA(Met) + 24 tRNA(Phe) + 18 tRNA(Pro) + 50 tRNA(Ser) + 31 tRNA(Thr) + 2 tRNA(Trp) + 17 tRNA(Tyr) + 34 tRNA(Val) + YDR365C_peptide | cytoplasm | - | - | -
r_YDR382W_peptide_translation | 446 H2O + 223 ATP + 223 GTP + 23 Ala-tRNA(Ala) + Arg-tRNA(Arg) + 2 Asn-tRNA(Asn) + 7 Asp-tRNA(Asp) + 2 Gln-tRNA(Gln) + 16 Glu-tRNA(Glu) + 14 Gly-tRNA(Gly) + 4 Ile-tRNA(Ile) + 9 Leu-tRNA(Leu) + 7 Lys-tRNA(Lys) + 3 Met-tRNA(Met) + 3 Phe-tRNA(Phe) + 2 Pro-tRNA(Pro) + 8 Ser-tRNA(Ser) + 2 Thr-tRNA(Thr) + 2 Tyr-tRNA(Tyr) + 6 Val-tRNA(Val) -> 446 H+ + 446 phosphate + 223 ADP + 223 GDP + 23 tRNA(Ala) + tRNA(Arg) + 2 tRNA(Asn) + 7 tRNA(Asp) + 2 tRNA(Gln) + 16 tRNA(Glu) + 14 tRNA(Gly) + 4 tRNA(Ile) + 9 tRNA(Leu) + 7 tRNA(Lys) + 3 tRNA(Met) + 3 tRNA(Phe) + 2 tRNA(Pro) + 8 tRNA(Ser) + 2 tRNA(Thr) + 2 tRNA(Tyr) + 6 tRNA(Val) + YDR382W_peptide | cytoplasm | - | - | -
r_YDR394W_peptide_translation | 1718 H2O + 859 ATP + 859 GTP + 32 Ala-tRNA(Ala) + 30 Arg-tRNA(Arg) + 17 Asn-tRNA(Asn) + 31 Asp-tRNA(Asp) + 18 Gln-tRNA(Gln) + 33 Glu-tRNA(Glu) + 22 Gly-tRNA(Gly) + 4 His-tRNA(His) + 29 Ile-tRNA(Ile) + 46 Leu-tRNA(Leu) + 26 Lys-tRNA(Lys) + 12 Met-tRNA(Met) + 12 Phe-tRNA(Phe) + 19 Pro-tRNA(Pro) + 30 Ser-tRNA(Ser) + 21 Thr-tRNA(Thr) + 12 Tyr-tRNA(Tyr) + 35 Val-tRNA(Val) -> 1718 H+ + 1718 phosphate + 859 ADP + 859 GDP + 32 tRNA(Ala) + 30 tRNA(Arg) + 17 tRNA(Asn) + 31 tRNA(Asp) + 18 tRNA(Gln) + 33 tRNA(Glu) + 22 tRNA(Gly) + 4 tRNA(His) + 29 tRNA(Ile) + 46 tRNA(Leu) + 26 tRNA(Lys) + 12 tRNA(Met) + 12 tRNA(Phe) + 19 tRNA(Pro) + 30 tRNA(Ser) + 21 tRNA(Thr) + 12 tRNA(Tyr) + 35 tRNA(Val) + YDR394W_peptide | cytoplasm | - | - | -
r_YDR412W_peptide_translation | 946 H2O + 473 ATP + 473 GTP + 11 Ala-tRNA(Ala) + 19 Arg-tRNA(Arg) + 16 Asn-tRNA(Asn) + 19 Asp-tRNA(Asp) + 14 Gln-tRNA(Gln) + 27 Glu-tRNA(Glu) + 7 Gly-tRNA(Gly) + 3 His-tRNA(His) + 10 Ile-tRNA(Ile) + 18 Leu-tRNA(Leu) + 36 Lys-tRNA(Lys) + 3 Met-tRNA(Met) + 9 Phe-tRNA(Phe) + 3 Pro-tRNA(Pro) + 10 Ser-tRNA(Ser) + 14 Thr-tRNA(Thr) + Trp-tRNA(Trp) + 6 Tyr-tRNA(Tyr) + 10 Val-tRNA(Val) -> 946 H+ + 946 phosphate + 473 ADP + 473 GDP + 11 tRNA(Ala) + 19 tRNA(Arg) + 16 tRNA(Asn) + 19 tRNA(Asp) + 14 tRNA(Gln) + 27 tRNA(Glu) + 7 tRNA(Gly) + 3 tRNA(His) + 10 tRNA(Ile) + 18 tRNA(Leu) + 36 tRNA(Lys) + 3 tRNA(Met) + 9 tRNA(Phe) + 3 tRNA(Pro) + 10 tRNA(Ser) + 14 tRNA(Thr) + tRNA(Trp) + 6 tRNA(Tyr) + 10 tRNA(Val) + YDR412W_peptide | cytoplasm | - | - | -
r_YDR418W_peptide_translation | 666 H2O + 333 ATP + 333 GTP + 16 Ala-tRNA(Ala) + 8 Arg-tRNA(Arg) + 7 Asn-tRNA(Asn) + 8 Asp-tRNA(Asp) + Cys-tRNA(Cys) + 6 Gln-tRNA(Gln) + 12 Glu-tRNA(Glu) + 13 Gly-tRNA(Gly) + 2 His-tRNA(His) + 15 Ile-tRNA(Ile) + 11 Leu-tRNA(Leu) + 18 Lys-tRNA(Lys) + 3 Met-tRNA(Met) + 4 Phe-tRNA(Phe) + 11 Pro-tRNA(Pro) + 10 Ser-tRNA(Ser) + 6 Thr-tRNA(Thr) + 2 Tyr-tRNA(Tyr) + 13 Val-tRNA(Val) -> 666 H+ + 666 phosphate + 333 ADP + 333 GDP + 16 tRNA(Ala) + 8 tRNA(Arg) + 7 tRNA(Asn) + 8 tRNA(Asp) + tRNA(Cys) + 6 tRNA(Gln) + 12 tRNA(Glu) + 13 tRNA(Gly) + 2 tRNA(His) + 15 tRNA(Ile) + 11 tRNA(Leu) + 18 tRNA(Lys) + 3 tRNA(Met) + 4 tRNA(Phe) + 11 tRNA(Pro) + 10 tRNA(Ser) + 6 tRNA(Thr) + 2 tRNA(Tyr) + 13 tRNA(Val) + YDR418W_peptide | cytoplasm | - | - | -
r_YDR427W_peptide_translation | 1578 H2O + 789 ATP + 789 GTP + 14 Ala-tRNA(Ala) + 14 Arg-tRNA(Arg) + 19 Asn-tRNA(Asn) + 35 Asp-tRNA(Asp) + Cys-tRNA(Cys) + 18 Gln-tRNA(Gln) + 23 Glu-tRNA(Glu) + 11 Gly-tRNA(Gly) + 8 His-tRNA(His) + 28 Ile-tRNA(Ile) + 57 Leu-tRNA(Leu) + 35 Lys-tRNA(Lys) + 9 Met-tRNA(Met) + 23 Phe-tRNA(Phe) + 9 Pro-tRNA(Pro) + 35 Ser-tRNA(Ser) + 19 Thr-tRNA(Thr) + 5 Trp-tRNA(Trp) + 14 Tyr-tRNA(Tyr) + 17 Val-tRNA(Val) -> 1578 H+ + 1578 phosphate + 789 ADP + 789 GDP + 14 tRNA(Ala) + 14 tRNA(Arg) + 19 tRNA(Asn) + 35 tRNA(Asp) + tRNA(Cys) + 18 tRNA(Gln) + 23 tRNA(Glu) + 11 tRNA(Gly) + 8 tRNA(His) + 28 tRNA(Ile) + 57 tRNA(Leu) + 35 tRNA(Lys) + 9 tRNA(Met) + 23 tRNA(Phe) + 9 tRNA(Pro) + 35 tRNA(Ser) + 19 tRNA(Thr) + 5 tRNA(Trp) + 14 tRNA(Tyr) + 17 tRNA(Val) + YDR427W_peptide | cytoplasm | - | - | -
r_YDR447C_peptide_translation | 550 H2O + 275 ATP + 275 GTP + 6 Ala-tRNA(Ala) + 17 Arg-tRNA(Arg) + 7 Asn-tRNA(Asn) + 7 Asp-tRNA(Asp) + Cys-tRNA(Cys) + 7 Gln-tRNA(Gln) + 7 Glu-tRNA(Glu) + 6 Gly-tRNA(Gly) + His-tRNA(His) + 7 Ile-tRNA(Ile) + 15 Leu-tRNA(Leu) + 14 Lys-tRNA(Lys) + 3 Met-tRNA(Met) + 2 Phe-tRNA(Phe) + 4 Pro-tRNA(Pro) + 10 Ser-tRNA(Ser) + 8 Thr-tRNA(Thr) + 5 Tyr-tRNA(Tyr) + 10 Val-tRNA(Val) -> 550 H+ + 550 phosphate + 275 ADP + 275 GDP + 6 tRNA(Ala) + 17 tRNA(Arg) + 7 tRNA(Asn) + 7 tRNA(Asp) + tRNA(Cys) + 7 tRNA(Gln) + 7 tRNA(Glu) + 6 tRNA(Gly) + tRNA(His) + 7 tRNA(Ile) + 15 tRNA(Leu) + 14 tRNA(Lys) + 3 tRNA(Met) + 2 tRNA(Phe) + 4 tRNA(Pro) + 10 tRNA(Ser) + 8 tRNA(Thr) + 5 tRNA(Tyr) + 10 tRNA(Val) + YDR447C_peptide | cytoplasm | - | - | -
r_YDR449C_peptide_translation | 1766 H2O + 883 ATP + 883 GTP + 14 Ala-tRNA(Ala) + 22 Arg-tRNA(Arg) + 36 Asn-tRNA(Asn) + 30 Asp-tRNA(Asp) + 5 Cys-tRNA(Cys) + 18 Gln-tRNA(Gln) + 28 Glu-tRNA(Glu) + 12 Gly-tRNA(Gly) + 8 His-tRNA(His) + 33 Ile-tRNA(Ile) + 51 Leu-tRNA(Leu) + 47 Lys-tRNA(Lys) + 15 Met-tRNA(Met) + 16 Phe-tRNA(Phe) + 12 Pro-tRNA(Pro) + 28 Ser-tRNA(Ser) + 15 Thr-tRNA(Thr) + 5 Trp-tRNA(Trp) + 29 Tyr-tRNA(Tyr) + 17 Val-tRNA(Val) -> 1766 H+ + 1766 phosphate + 883 ADP + 883 GDP + 14 tRNA(Ala) + 22 tRNA(Arg) + 36 tRNA(Asn) + 30 tRNA(Asp) + 5 tRNA(Cys) + 18 tRNA(Gln) + 28 tRNA(Glu) + 12 tRNA(Gly) + 8 tRNA(His) + 33 tRNA(Ile) + 51 tRNA(Leu) + 47 tRNA(Lys) + 15 tRNA(Met) + 16 tRNA(Phe) + 12 tRNA(Pro) + 28 tRNA(Ser) + 15 tRNA(Thr) + 5 tRNA(Trp) + 29 tRNA(Tyr) + 17 tRNA(Val) + YDR449C_peptide | cytoplasm | - | - | -
r_YDR450W_peptide_translation | 590 H2O + 295 ATP + 295 GTP + 7 Ala-tRNA(Ala) + 16 Arg-tRNA(Arg) + 9 Asn-tRNA(Asn) + 8 Asp-tRNA(Asp) + Cys-tRNA(Cys) + 8 Gln-tRNA(Gln) + 7 Glu-tRNA(Glu) + 10 Gly-tRNA(Gly) + 7 His-tRNA(His) + 10 Ile-tRNA(Ile) + 15 Leu-tRNA(Leu) + 11 Lys-tRNA(Lys) + 3 Met-tRNA(Met) + 3 Phe-tRNA(Phe) + 2 Pro-tRNA(Pro) + 4 Ser-tRNA(Ser) + 10 Thr-tRNA(Thr) + 2 Trp-tRNA(Trp) + 4 Tyr-tRNA(Tyr) + 10 Val-tRNA(Val) -> 590 H+ + 590 phosphate + 295 ADP + 295 GDP + 7 tRNA(Ala) + 16 tRNA(Arg) + 9 tRNA(Asn) + 8 tRNA(Asp) + tRNA(Cys) + 8 tRNA(Gln) + 7 tRNA(Glu) + 10 tRNA(Gly) + 7 tRNA(His) + 10 tRNA(Ile) + 15 tRNA(Leu) + 11 tRNA(Lys) + 3 tRNA(Met) + 3 tRNA(Phe) + 2 tRNA(Pro) + 4 tRNA(Ser) + 10 tRNA(Thr) + 2 tRNA(Trp) + 4 tRNA(Tyr) + 10 tRNA(Val) + YDR450W_peptide | cytoplasm | - | - | -
r_YDR471W_peptide_translation | 550 H2O + 275 ATP + 275 GTP + 12 Ala-tRNA(Ala) + 8 Arg-tRNA(Arg) + 3 Asn-tRNA(Asn) + 2 Asp-tRNA(Asp) + 4 Gln-tRNA(Gln) + 9 Glu-tRNA(Glu) + 8 Gly-tRNA(Gly) + 6 His-tRNA(His) + 4 Ile-tRNA(Ile) + 6 Leu-tRNA(Leu) + 23 Lys-tRNA(Lys) + 2 Met-tRNA(Met) + 9 Phe-tRNA(Phe) + 6 Pro-tRNA(Pro) + 7 Ser-tRNA(Ser) + 6 Thr-tRNA(Thr) + Trp-tRNA(Trp) + 4 Tyr-tRNA(Tyr) + 17 Val-tRNA(Val) -> 550 H+ + 550 phosphate + 275 ADP + 275 GDP + 12 tRNA(Ala) + 8 tRNA(Arg) + 3 tRNA(Asn) + 2 tRNA(Asp) + 4 tRNA(Gln) + 9 tRNA(Glu) + 8 tRNA(Gly) + 6 tRNA(His) + 4 tRNA(Ile) + 6 tRNA(Leu) + 23 tRNA(Lys) + 2 tRNA(Met) + 9 tRNA(Phe) + 6 tRNA(Pro) + 7 tRNA(Ser) + 6 tRNA(Thr) + tRNA(Trp) + 4 tRNA(Tyr) + 17 tRNA(Val) + YDR471W_peptide | cytoplasm | - | - | -
r_YDR496C_peptide_translation | 2630 H2O + 1315 ATP + 1315 GTP + 35 Ala-tRNA(Ala) + 31 Arg-tRNA(Arg) + 28 Asn-tRNA(Asn) + 38 Asp-tRNA(Asp) + 5 Cys-tRNA(Cys) + 26 Gln-tRNA(Gln) + 69 Glu-tRNA(Glu) + 29 Gly-tRNA(Gly) + 17 His-tRNA(His) + 46 Ile-tRNA(Ile) + 74 Leu-tRNA(Leu) + 71 Lys-tRNA(Lys) + 8 Met-tRNA(Met) + 20 Phe-tRNA(Phe) + 15 Pro-tRNA(Pro) + 55 Ser-tRNA(Ser) + 32 Thr-tRNA(Thr) + 6 Trp-tRNA(Trp) + 18 Tyr-tRNA(Tyr) + 34 Val-tRNA(Val) -> 2630 H+ + 2630 phosphate + 1315 ADP + 1315 GDP + 35 tRNA(Ala) + 31 tRNA(Arg) + 28 tRNA(Asn) + 38 tRNA(Asp) + 5 tRNA(Cys) + 26 tRNA(Gln) + 69 tRNA(Glu) + 29 tRNA(Gly) + 17 tRNA(His) + 46 tRNA(Ile) + 74 tRNA(Leu) + 71 tRNA(Lys) + 8 tRNA(Met) + 20 tRNA(Phe) + 15 tRNA(Pro) + 55 tRNA(Ser) + 32 tRNA(Thr) + 6 tRNA(Trp) + 18 tRNA(Tyr) + 34 tRNA(Val) + YDR496C_peptide | cytoplasm | - | - | -
r_YDR500C_peptide_translation | 358 H2O + 179 ATP + 179 GTP + 7 Ala-tRNA(Ala) + 11 Arg-tRNA(Arg) + 4 Asn-tRNA(Asn) + 4 Cys-tRNA(Cys) + 2 Gln-tRNA(Gln) + 9 Gly-tRNA(Gly) + 6 His-tRNA(His) + 2 Leu-tRNA(Leu) + 11 Lys-tRNA(Lys) + 3 Met-tRNA(Met) + 4 Phe-tRNA(Phe) + 2 Pro-tRNA(Pro) + 10 Ser-tRNA(Ser) + 9 Thr-tRNA(Thr) + Trp-tRNA(Trp) + 2 Tyr-tRNA(Tyr) + 2 Val-tRNA(Val) -> 358 H+ + 358 phosphate + 179 ADP + 179 GDP + 7 tRNA(Ala) + 11 tRNA(Arg) + 4 tRNA(Asn) + 4 tRNA(Cys) + 2 tRNA(Gln) + 9 tRNA(Gly) + 6 tRNA(His) + 2 tRNA(Leu) + 11 tRNA(Lys) + 3 tRNA(Met) + 4 tRNA(Phe) + 2 tRNA(Pro) + 10 tRNA(Ser) + 9 tRNA(Thr) + tRNA(Trp) + 2 tRNA(Tyr) + 2 tRNA(Val) + YDR500C_peptide | cytoplasm | - | - | -
r_YEL026W_peptide_translation | 510 H2O + 255 ATP + 255 GTP + 18 Ala-tRNA(Ala) + 5 Arg-tRNA(Arg) + 6 Asn-tRNA(Asn) + 6 Asp-tRNA(Asp) + 3 Cys-tRNA(Cys) + 6 Gln-tRNA(Gln) + 6 Glu-tRNA(Glu) + 4 Gly-tRNA(Gly) + His-tRNA(His) + 12 Ile-tRNA(Ile) + 14 Leu-tRNA(Leu) + 8 Lys-tRNA(Lys) + 3 Met-tRNA(Met) + 3 Phe-tRNA(Phe) + 8 Pro-tRNA(Pro) + 6 Ser-tRNA(Ser) + 7 Thr-tRNA(Thr) + 2 Tyr-tRNA(Tyr) + 9 Val-tRNA(Val) -> 510 H+ + 510 phosphate + 255 ADP + 255 GDP + 18 tRNA(Ala) + 5 tRNA(Arg) + 6 tRNA(Asn) + 6 tRNA(Asp) + 3 tRNA(Cys) + 6 tRNA(Gln) + 6 tRNA(Glu) + 4 tRNA(Gly) + tRNA(His) + 12 tRNA(Ile) + 14 tRNA(Leu) + 8 tRNA(Lys) + 3 tRNA(Met) + 3 tRNA(Phe) + 8 tRNA(Pro) + 6 tRNA(Ser) + 7 tRNA(Thr) + 2 tRNA(Tyr) + 9 tRNA(Val) + YEL026W_peptide | cytoplasm | - | - | -
r_YEL054C_peptide_translation | 666 H2O + 333 ATP + 333 GTP + 16 Ala-tRNA(Ala) + 8 Arg-tRNA(Arg) + 7 Asn-tRNA(Asn) + 8 Asp-tRNA(Asp) + Cys-tRNA(Cys) + 6 Gln-tRNA(Gln) + 12 Glu-tRNA(Glu) + 13 Gly-tRNA(Gly) + 2 His-tRNA(His) + 15 Ile-tRNA(Ile) + 11 Leu-tRNA(Leu) + 18 Lys-tRNA(Lys) + 3 Met-tRNA(Met) + 4 Phe-tRNA(Phe) + 11 Pro-tRNA(Pro) + 10 Ser-tRNA(Ser) + 6 Thr-tRNA(Thr) + 2 Tyr-tRNA(Tyr) + 13 Val-tRNA(Val) -> 666 H+ + 666 phosphate + 333 ADP + 333 GDP + 16 tRNA(Ala) + 8 tRNA(Arg) + 7 tRNA(Asn) + 8 tRNA(Asp) + tRNA(Cys) + 6 tRNA(Gln) + 12 tRNA(Glu) + 13 tRNA(Gly) + 2 tRNA(His) + 15 tRNA(Ile) + 11 tRNA(Leu) + 18 tRNA(Lys) + 3 tRNA(Met) + 4 tRNA(Phe) + 11 tRNA(Pro) + 10 tRNA(Ser) + 6 tRNA(Thr) + 2 tRNA(Tyr) + 13 tRNA(Val) + YEL054C_peptide | cytoplasm | - | - | -
r_YEL055C_peptide_translation | 4094 H2O + 2047 ATP + 2047 GTP + 47 Ala-tRNA(Ala) + 31 Arg-tRNA(Arg) + 60 Asn-tRNA(Asn) + 72 Asp-tRNA(Asp) + 14 Cys-tRNA(Cys) + 30 Gln-tRNA(Gln) + 89 Glu-tRNA(Glu) + 48 Gly-tRNA(Gly) + 15 His-tRNA(His) + 66 Ile-tRNA(Ile) + 144 Leu-tRNA(Leu) + 99 Lys-tRNA(Lys) + 26 Met-tRNA(Met) + 47 Phe-tRNA(Phe) + 28 Pro-tRNA(Pro) + 86 Ser-tRNA(Ser) + 44 Thr-tRNA(Thr) + 11 Trp-tRNA(Trp) + 17 Tyr-tRNA(Tyr) + 49 Val-tRNA(Val) -> 4094 H+ + 4094 phosphate + 2047 ADP + 2047 GDP + 47 tRNA(Ala) + 31 tRNA(Arg) + 60 tRNA(Asn) + 72 tRNA(Asp) + 14 tRNA(Cys) + 30 tRNA(Gln) + 89 tRNA(Glu) + 48 tRNA(Gly) + 15 tRNA(His) + 66 tRNA(Ile) + 144 tRNA(Leu) + 99 tRNA(Lys) + 26 tRNA(Met) + 47 tRNA(Phe) + 28 tRNA(Pro) + 86 tRNA(Ser) + 44 tRNA(Thr) + 11 tRNA(Trp) + 17 tRNA(Tyr) + 49 tRNA(Val) + YEL055C_peptide | cytoplasm | - | - | -
r_YER002W_peptide_translation | 930 H2O + 465 ATP + 465 GTP + 14 Ala-tRNA(Ala) + 20 Arg-tRNA(Arg) + 14 Asn-tRNA(Asn) + 20 Asp-tRNA(Asp) + 9 Gln-tRNA(Gln) + 25 Glu-tRNA(Glu) + 12 Gly-tRNA(Gly) + His-tRNA(His) + 11 Ile-tRNA(Ile) + 16 Leu-tRNA(Leu) + 32 Lys-tRNA(Lys) + 5 Met-tRNA(Met) + 3 Phe-tRNA(Phe) + 6 Pro-tRNA(Pro) + 11 Ser-tRNA(Ser) + 9 Thr-tRNA(Thr) + 3 Trp-tRNA(Trp) + 7 Tyr-tRNA(Tyr) + 14 Val-tRNA(Val) -> 930 H+ + 930 phosphate + 465 ADP + 465 GDP + 14 tRNA(Ala) + 20 tRNA(Arg) + 14 tRNA(Asn) + 20 tRNA(Asp) + 9 tRNA(Gln) + 25 tRNA(Glu) + 12 tRNA(Gly) + tRNA(His) + 11 tRNA(Ile) + 16 tRNA(Leu) + 32 tRNA(Lys) + 5 tRNA(Met) + 3 tRNA(Phe) + 6 tRNA(Pro) + 11 tRNA(Ser) + 9 tRNA(Thr) + 3 tRNA(Trp) + 7 tRNA(Tyr) + 14 tRNA(Val) + YER002W_peptide | cytoplasm | - | - | -
r_YER006W_peptide_translation | 2086 H2O + 1043 ATP + 1043 GTP + 48 Ala-tRNA(Ala) + 29 Arg-tRNA(Arg) + 24 Asn-tRNA(Asn) + 37 Asp-tRNA(Asp) + 2 Cys-tRNA(Cys) + 16 Gln-tRNA(Gln) + 40 Glu-tRNA(Glu) + 27 Gly-tRNA(Gly) + 6 His-tRNA(His) + 31 Ile-tRNA(Ile) + 49 Leu-tRNA(Leu) + 55 Lys-tRNA(Lys) + 10 Met-tRNA(Met) + 11 Phe-tRNA(Phe) + 22 Pro-tRNA(Pro) + 46 Ser-tRNA(Ser) + 22 Thr-tRNA(Thr) + 5 Trp-tRNA(Trp) + 11 Tyr-tRNA(Tyr) + 30 Val-tRNA(Val) -> 2086 H+ + 2086 phosphate + 1043 ADP + 1043 GDP + 48 tRNA(Ala) + 29 tRNA(Arg) + 24 tRNA(Asn) + 37 tRNA(Asp) + 2 tRNA(Cys) + 16 tRNA(Gln) + 40 tRNA(Glu) + 27 tRNA(Gly) + 6 tRNA(His) + 31 tRNA(Ile) + 49 tRNA(Leu) + 55 tRNA(Lys) + 10 tRNA(Met) + 11 tRNA(Phe) + 22 tRNA(Pro) + 46 tRNA(Ser) + 22 tRNA(Thr) + 5 tRNA(Trp) + 11 tRNA(Tyr) + 30 tRNA(Val) + YER006W_peptide | cytoplasm | - | - | -
r_YER012W_peptide_translation | 798 H2O + 399 ATP + 399 GTP + 10 Ala-tRNA(Ala) + 11 Arg-tRNA(Arg) + 3 Asn-tRNA(Asn) + 17 Asp-tRNA(Asp) + Cys-tRNA(Cys) + 13 Gln-tRNA(Gln) + 11 Glu-tRNA(Glu) + 13 Gly-tRNA(Gly) + 4 His-tRNA(His) + 14 Ile-tRNA(Ile) + 19 Leu-tRNA(Leu) + 14 Lys-tRNA(Lys) + 6 Met-tRNA(Met) + 7 Phe-tRNA(Phe) + 7 Pro-tRNA(Pro) + 15 Ser-tRNA(Ser) + 8 Thr-tRNA(Thr) + 11 Tyr-tRNA(Tyr) + 15 Val-tRNA(Val) -> 798 H+ + 798 phosphate + 399 ADP + 399 GDP + 10 tRNA(Ala) + 11 tRNA(Arg) + 3 tRNA(Asn) + 17 tRNA(Asp) + tRNA(Cys) + 13 tRNA(Gln) + 11 tRNA(Glu) + 13 tRNA(Gly) + 4 tRNA(His) + 14 tRNA(Ile) + 19 tRNA(Leu) + 14 tRNA(Lys) + 6 tRNA(Met) + 7 tRNA(Phe) + 7 tRNA(Pro) + 15 tRNA(Ser) + 8 tRNA(Thr) + 11 tRNA(Tyr) + 15 tRNA(Val) + YER012W_peptide | cytoplasm | - | - | -
r_YER021W_peptide_translation | 2098 H2O + 1049 ATP + 1049 GTP + 22 Ala-tRNA(Ala) + 19 Arg-tRNA(Arg) + 35 Asn-tRNA(Asn) + 39 Asp-tRNA(Asp) + 7 Cys-tRNA(Cys) + 20 Gln-tRNA(Gln) + 36 Glu-tRNA(Glu) + 12 Gly-tRNA(Gly) + 13 His-tRNA(His) + 36 Ile-tRNA(Ile) + 71 Leu-tRNA(Leu) + 40 Lys-tRNA(Lys) + 14 Met-tRNA(Met) + 21 Phe-tRNA(Phe) + 11 Pro-tRNA(Pro) + 51 Ser-tRNA(Ser) + 27 Thr-tRNA(Thr) + 3 Trp-tRNA(Trp) + 23 Tyr-tRNA(Tyr) + 24 Val-tRNA(Val) -> 2098 H+ + 2098 phosphate + 1049 ADP + 1049 GDP + 22 tRNA(Ala) + 19 tRNA(Arg) + 35 tRNA(Asn) + 39 tRNA(Asp) + 7 tRNA(Cys) + 20 tRNA(Gln) + 36 tRNA(Glu) + 12 tRNA(Gly) + 13 tRNA(His) + 36 tRNA(Ile) + 71 tRNA(Leu) + 40 tRNA(Lys) + 14 tRNA(Met) + 21 tRNA(Phe) + 11 tRNA(Pro) + 51 tRNA(Ser) + 27 tRNA(Thr) + 3 tRNA(Trp) + 23 tRNA(Tyr) + 24 tRNA(Val) + YER021W_peptide | cytoplasm | - | - | -
r_YER056C_A_peptide_translation | 490 H2O + 245 ATP + 245 GTP + 11 Ala-tRNA(Ala) + 13 Arg-tRNA(Arg) + 4 Asn-tRNA(Asn) + Asp-tRNA(Asp) + 4 Cys-tRNA(Cys) + 6 Gln-tRNA(Gln) + 6 Glu-tRNA(Glu) + 7 Gly-tRNA(Gly) + 2 His-tRNA(His) + 7 Ile-tRNA(Ile) + 5 Leu-tRNA(Leu) + 19 Lys-tRNA(Lys) + 2 Met-tRNA(Met) + 2 Phe-tRNA(Phe) + 4 Pro-tRNA(Pro) + 7 Ser-tRNA(Ser) + 9 Thr-tRNA(Thr) + 3 Tyr-tRNA(Tyr) + 10 Val-tRNA(Val) -> 490 H+ + 490 phosphate + 245 ADP + 245 GDP + 11 tRNA(Ala) + 13 tRNA(Arg) + 4 tRNA(Asn) + tRNA(Asp) + 4 tRNA(Cys) + 6 tRNA(Gln) + 6 tRNA(Glu) + 7 tRNA(Gly) + 2 tRNA(His) + 7 tRNA(Ile) + 5 tRNA(Leu) + 19 tRNA(Lys) + 2 tRNA(Met) + 2 tRNA(Phe) + 4 tRNA(Pro) + 7 tRNA(Ser) + 9 tRNA(Thr) + 3 tRNA(Tyr) + 10 tRNA(Val) + YER056C_A_peptide | cytoplasm | - | - | -
r_YER074W_peptide_translation | 546 H2O + 273 ATP + 273 GTP + 13 Ala-tRNA(Ala) + 14 Arg-tRNA(Arg) + 6 Asn-tRNA(Asn) + 6 Asp-tRNA(Asp) + 5 Gln-tRNA(Gln) + 8 Glu-tRNA(Glu) + 9 Gly-tRNA(Gly) + His-tRNA(His) + 3 Ile-tRNA(Ile) + 9 Leu-tRNA(Leu) + 19 Lys-tRNA(Lys) + 2 Met-tRNA(Met) + 7 Phe-tRNA(Phe) + 3 Pro-tRNA(Pro) + 7 Ser-tRNA(Ser) + 5 Thr-tRNA(Thr) + 4 Tyr-tRNA(Tyr) + 15 Val-tRNA(Val) -> 546 H+ + 546 phosphate + 273 ADP + 273 GDP + 13 tRNA(Ala) + 14 tRNA(Arg) + 6 tRNA(Asn) + 6 tRNA(Asp) + 5 tRNA(Gln) + 8 tRNA(Glu) + 9 tRNA(Gly) + tRNA(His) + 3 tRNA(Ile) + 9 tRNA(Leu) + 19 tRNA(Lys) + 2 tRNA(Met) + 7 tRNA(Phe) + 3 tRNA(Pro) + 7 tRNA(Ser) + 5 tRNA(Thr) + 4 tRNA(Tyr) + 15 tRNA(Val) + YER074W_peptide | cytoplasm | - | - | -
r_YER082C_peptide_translation | 2222 H2O + 1111 ATP + 1111 GTP + 36 Ala-tRNA(Ala) + 28 Arg-tRNA(Arg) + 36 Asn-tRNA(Asn) + 29 Asp-tRNA(Asp) + 2 Cys-tRNA(Cys) + 24 Gln-tRNA(Gln) + 33 Glu-tRNA(Glu) + 38 Gly-tRNA(Gly) + 22 His-tRNA(His) + 23 Ile-tRNA(Ile) + 56 Leu-tRNA(Leu) + 52 Lys-tRNA(Lys) + 12 Met-tRNA(Met) + 15 Phe-tRNA(Phe) + 23 Pro-tRNA(Pro) + 39 Ser-tRNA(Ser) + 37 Thr-tRNA(Thr) + 6 Trp-tRNA(Trp) + 17 Tyr-tRNA(Tyr) + 27 Val-tRNA(Val) -> 2222 H+ + 2222 phosphate + 1111 ADP + 1111 GDP + 36 tRNA(Ala) + 28 tRNA(Arg) + 36 tRNA(Asn) + 29 tRNA(Asp) + 2 tRNA(Cys) + 24 tRNA(Gln) + 33 tRNA(Glu) + 38 tRNA(Gly) + 22 tRNA(His) + 23 tRNA(Ile) + 56 tRNA(Leu) + 52 tRNA(Lys) + 12 tRNA(Met) + 15 tRNA(Phe) + 23 tRNA(Pro) + 39 tRNA(Ser) + 37 tRNA(Thr) + 6 tRNA(Trp) + 17 tRNA(Tyr) + 27 tRNA(Val) + YER082C_peptide | cytoplasm | - | - | -
r_YER094C_peptide_translation | 826 H2O + 413 ATP + 413 GTP + 14 Ala-tRNA(Ala) + 8 Arg-tRNA(Arg) + 7 Asn-tRNA(Asn) + 13 Asp-tRNA(Asp) + 4 Cys-tRNA(Cys) + 5 Gln-tRNA(Gln) + 14 Glu-tRNA(Glu) + 18 Gly-tRNA(Gly) + 2 His-tRNA(His) + 14 Ile-tRNA(Ile) + 19 Leu-tRNA(Leu) + 13 Lys-tRNA(Lys) + 6 Met-tRNA(Met) + 12 Phe-tRNA(Phe) + 7 Pro-tRNA(Pro) + 16 Ser-tRNA(Ser) + 10 Thr-tRNA(Thr) + Trp-tRNA(Trp) + 8 Tyr-tRNA(Tyr) + 15 Val-tRNA(Val) -> 826 H+ + 826 phosphate + 413 ADP + 413 GDP + 14 tRNA(Ala) + 8 tRNA(Arg) + 7 tRNA(Asn) + 13 tRNA(Asp) + 4 tRNA(Cys) + 5 tRNA(Gln) + 14 tRNA(Glu) + 18 tRNA(Gly) + 2 tRNA(His) + 14 tRNA(Ile) + 19 tRNA(Leu) + 13 tRNA(Lys) + 6 tRNA(Met) + 12 tRNA(Phe) + 7 tRNA(Pro) + 16 tRNA(Ser) + 10 tRNA(Thr) + tRNA(Trp) + 8 tRNA(Tyr) + 15 tRNA(Val) + YER094C_peptide | cytoplasm | - | - | -
r_YER102W_peptide_translation | 806 H2O + 403 ATP + 403 GTP + 23 Ala-tRNA(Ala) + 22 Arg-tRNA(Arg) + 8 Asn-tRNA(Asn) + 3 Asp-tRNA(Asp) + 2 Cys-tRNA(Cys) + 7 Gln-tRNA(Gln) + 14 Glu-tRNA(Glu) + 16 Gly-tRNA(Gly) + 4 His-tRNA(His) + 11 Ile-tRNA(Ile) + 10 Leu-tRNA(Leu) + 22 Lys-tRNA(Lys) + 2 Met-tRNA(Met) + 7 Phe-tRNA(Phe) + 4 Pro-tRNA(Pro) + 17 Ser-tRNA(Ser) + 12 Thr-tRNA(Thr) + 3 Trp-tRNA(Trp) + 6 Tyr-tRNA(Tyr) + 8 Val-tRNA(Val) -> 806 H+ + 806 phosphate + 403 ADP + 403 GDP + 23 tRNA(Ala) + 22 tRNA(Arg) + 8 tRNA(Asn) + 3 tRNA(Asp) + 2 tRNA(Cys) + 7 tRNA(Gln) + 14 tRNA(Glu) + 16 tRNA(Gly) + 4 tRNA(His) + 11 tRNA(Ile) + 10 tRNA(Leu) + 22 tRNA(Lys) + 2 tRNA(Met) + 7 tRNA(Phe) + 4 tRNA(Pro) + 17 tRNA(Ser) + 12 tRNA(Thr) + 3 tRNA(Trp) + 6 tRNA(Tyr) + 8 tRNA(Val) + YER102W_peptide | cytoplasm | - | - | -
r_YER117W_peptide_translation | 554 H2O + 277 ATP + 277 GTP + 15 Ala-tRNA(Ala) + 10 Arg-tRNA(Arg) + 8 Asn-tRNA(Asn) + 5 Asp-tRNA(Asp) + 2 Cys-tRNA(Cys) + 2 Gln-tRNA(Gln) + 4 Glu-tRNA(Glu) + 17 Gly-tRNA(Gly) + 7 Ile-tRNA(Ile) + 9 Leu-tRNA(Leu) + 11 Lys-tRNA(Lys) + 7 Met-tRNA(Met) + 3 Phe-tRNA(Phe) + 7 Pro-tRNA(Pro) + 10 Ser-tRNA(Ser) + 3 Thr-tRNA(Thr) + 2 Trp-tRNA(Trp) + 2 Tyr-tRNA(Tyr) + 14 Val-tRNA(Val) -> 554 H+ + 554 phosphate + 277 ADP + 277 GDP + 15 tRNA(Ala) + 10 tRNA(Arg) + 8 tRNA(Asn) + 5 tRNA(Asp) + 2 tRNA(Cys) + 2 tRNA(Gln) + 4 tRNA(Glu) + 17 tRNA(Gly) + 7 tRNA(Ile) + 9 tRNA(Leu) + 11 tRNA(Lys) + 7 tRNA(Met) + 3 tRNA(Phe) + 7 tRNA(Pro) + 10 tRNA(Ser) + 3 tRNA(Thr) + 2 tRNA(Trp) + 2 tRNA(Tyr) + 14 tRNA(Val) + YER117W_peptide | cytoplasm | - | - | -
r_YER126C_peptide_translation | 1050 H2O + 525 ATP + 525 GTP + 15 Ala-tRNA(Ala) + 20 Arg-tRNA(Arg) + 8 Asn-tRNA(Asn) + 9 Asp-tRNA(Asp) + Cys-tRNA(Cys) + 11 Gln-tRNA(Gln) + 19 Glu-tRNA(Glu) + 17 Gly-tRNA(Gly) + 7 His-tRNA(His) + 14 Ile-tRNA(Ile) + 17 Leu-tRNA(Leu) + 37 Lys-tRNA(Lys) + 8 Met-tRNA(Met) + 6 Phe-tRNA(Phe) + 12 Pro-tRNA(Pro) + 17 Ser-tRNA(Ser) + 15 Thr-tRNA(Thr) + 3 Trp-tRNA(Trp) + 5 Tyr-tRNA(Tyr) + 21 Val-tRNA(Val) -> 1050 H+ + 1050 phosphate + 525 ADP + 525 GDP + 15 tRNA(Ala) + 20 tRNA(Arg) + 8 tRNA(Asn) + 9 tRNA(Asp) + tRNA(Cys) + 11 tRNA(Gln) + 19 tRNA(Glu) + 17 tRNA(Gly) + 7 tRNA(His) + 14 tRNA(Ile) + 17 tRNA(Leu) + 37 tRNA(Lys) + 8 tRNA(Met) + 6 tRNA(Phe) + 12 tRNA(Pro) + 17 tRNA(Ser) + 15 tRNA(Thr) + 3 tRNA(Trp) + 5 tRNA(Tyr) + 21 tRNA(Val) + YER126C_peptide | cytoplasm | - | - | -
r_YER127W_peptide_translation | 1434 H2O + 717 ATP + 717 GTP + 24 Ala-tRNA(Ala) + 31 Arg-tRNA(Arg) + 22 Asn-tRNA(Asn) + 27 Asp-tRNA(Asp) + Cys-tRNA(Cys) + 11 Gln-tRNA(Gln) + 38 Glu-tRNA(Glu) + 18 Gly-tRNA(Gly) + 7 His-tRNA(His) + 17 Ile-tRNA(Ile) + 28 Leu-tRNA(Leu) + 32 Lys-tRNA(Lys) + 9 Met-tRNA(Met) + 7 Phe-tRNA(Phe) + 10 Pro-tRNA(Pro) + 35 Ser-tRNA(Ser) + 17 Thr-tRNA(Thr) + 2 Trp-tRNA(Trp) + 10 Tyr-tRNA(Tyr) + 12 Val-tRNA(Val) -> 1434 H+ + 1434 phosphate + 717 ADP + 717 GDP + 24 tRNA(Ala) + 31 tRNA(Arg) + 22 tRNA(Asn) + 27 tRNA(Asp) + tRNA(Cys) + 11 tRNA(Gln) + 38 tRNA(Glu) + 18 tRNA(Gly) + 7 tRNA(His) + 17 tRNA(Ile) + 28 tRNA(Leu) + 32 tRNA(Lys) + 9 tRNA(Met) + 7 tRNA(Phe) + 10 tRNA(Pro) + 35 tRNA(Ser) + 17 tRNA(Thr) + 2 tRNA(Trp) + 10 tRNA(Tyr) + 12 tRNA(Val) + YER127W_peptide | cytoplasm | - | - | -
r_YER131W_peptide_translation | 482 H2O + 241 ATP + 241 GTP + 16 Ala-tRNA(Ala) + 16 Arg-tRNA(Arg) + 8 Asn-tRNA(Asn) + 4 Asp-tRNA(Asp) + 4 Cys-tRNA(Cys) + Gln-tRNA(Gln) + 4 Glu-tRNA(Glu) + 3 Gly-tRNA(Gly) + 3 His-tRNA(His) + 6 Ile-tRNA(Ile) + 4 Leu-tRNA(Leu) + 15 Lys-tRNA(Lys) + 3 Met-tRNA(Met) + Phe-tRNA(Phe) + 9 Pro-tRNA(Pro) + 8 Ser-tRNA(Ser) + Thr-tRNA(Thr) + 4 Tyr-tRNA(Tyr) + 10 Val-tRNA(Val) -> 482 H+ + 482 phosphate + 241 ADP + 241 GDP + 16 tRNA(Ala) + 16 tRNA(Arg) + 8 tRNA(Asn) + 4 tRNA(Asp) + 4 tRNA(Cys) + tRNA(Gln) + 4 tRNA(Glu) + 3 tRNA(Gly) + 3 tRNA(His) + 6 tRNA(Ile) + 4 tRNA(Leu) + 15 tRNA(Lys) + 3 tRNA(Met) + tRNA(Phe) + 9 tRNA(Pro) + 8 tRNA(Ser) + tRNA(Thr) + 4 tRNA(Tyr) + 10 tRNA(Val) + YER131W_peptide | cytoplasm | - | - | -
r_YER143W_peptide_translation | 1718 H2O + 859 ATP + 859 GTP + 31 Ala-tRNA(Ala) + 22 Arg-tRNA(Arg) + 19 Asn-tRNA(Asn) + 30 Asp-tRNA(Asp) + 3 Cys-tRNA(Cys) + 24 Gln-tRNA(Gln) + 25 Glu-tRNA(Glu) + 27 Gly-tRNA(Gly) + 3 His-tRNA(His) + 32 Ile-tRNA(Ile) + 51 Leu-tRNA(Leu) + 21 Lys-tRNA(Lys) + 14 Met-tRNA(Met) + 15 Phe-tRNA(Phe) + 26 Pro-tRNA(Pro) + 21 Ser-tRNA(Ser) + 39 Thr-tRNA(Thr) + 10 Tyr-tRNA(Tyr) + 16 Val-tRNA(Val) -> 1718 H+ + 1718 phosphate + 859 ADP + 859 GDP + 31 tRNA(Ala) + 22 tRNA(Arg) + 19 tRNA(Asn) + 30 tRNA(Asp) + 3 tRNA(Cys) + 24 tRNA(Gln) + 25 tRNA(Glu) + 27 tRNA(Gly) + 3 tRNA(His) + 32 tRNA(Ile) + 51 tRNA(Leu) + 21 tRNA(Lys) + 14 tRNA(Met) + 15 tRNA(Phe) + 26 tRNA(Pro) + 21 tRNA(Ser) + 39 tRNA(Thr) + 10 tRNA(Tyr) + 16 tRNA(Val) + YER143W_peptide | cytoplasm | - | - | -
r_YFL002C_peptide_translation | 2430 H2O + 1215 ATP + 1215 GTP + 31 Ala-tRNA(Ala) + 35 Arg-tRNA(Arg) + 31 Asn-tRNA(Asn) + 36 Asp-tRNA(Asp) + 6 Cys-tRNA(Cys) + 17 Gln-tRNA(Gln) + 45 Glu-tRNA(Glu) + 26 Gly-tRNA(Gly) + 6 His-tRNA(His) + 36 Ile-tRNA(Ile) + 64 Leu-tRNA(Leu) + 59 Lys-tRNA(Lys) + 16 Met-tRNA(Met) + 31 Phe-tRNA(Phe) + 24 Pro-tRNA(Pro) + 41 Ser-tRNA(Ser) + 37 Thr-tRNA(Thr) + 6 Trp-tRNA(Trp) + 16 Tyr-tRNA(Tyr) + 44 Val-tRNA(Val) -> 2430 H+ + 2430 phosphate + 1215 ADP + 1215 GDP + 31 tRNA(Ala) + 35 tRNA(Arg) + 31 tRNA(Asn) + 36 tRNA(Asp) + 6 tRNA(Cys) + 17 tRNA(Gln) + 45 tRNA(Glu) + 26 tRNA(Gly) + 6 tRNA(His) + 36 tRNA(Ile) + 64 tRNA(Leu) + 59 tRNA(Lys) + 16 tRNA(Met) + 31 tRNA(Phe) + 24 tRNA(Pro) + 41 tRNA(Ser) + 37 tRNA(Thr) + 6 tRNA(Trp) + 16 tRNA(Tyr) + 44 tRNA(Val) + YFL002C_peptide | cytoplasm | - | - | -
r_YFL007W_peptide_translation | 8578 H2O + 4289 ATP + 4289 GTP + 105 Ala-tRNA(Ala) + 92 Arg-tRNA(Arg) + 116 Asn-tRNA(Asn) + 157 Asp-tRNA(Asp) + 28 Cys-tRNA(Cys) + 76 Gln-tRNA(Gln) + 128 Glu-tRNA(Glu) + 75 Gly-tRNA(Gly) + 57 His-tRNA(His) + 151 Ile-tRNA(Ile) + 250 Leu-tRNA(Leu) + 139 Lys-tRNA(Lys) + 48 Met-tRNA(Met) + 115 Phe-tRNA(Phe) + 78 Pro-tRNA(Pro) + 175 Ser-tRNA(Ser) + 109 Thr-tRNA(Thr) + 20 Trp-tRNA(Trp) + 85 Tyr-tRNA(Tyr) + 140 Val-tRNA(Val) -> 8578 H+ + 8578 phosphate + 4289 ADP + 4289 GDP + 105 tRNA(Ala) + 92 tRNA(Arg) + 116 tRNA(Asn) + 157 tRNA(Asp) + 28 tRNA(Cys) + 76 tRNA(Gln) + 128 tRNA(Glu) + 75 tRNA(Gly) + 57 tRNA(His) + 151 tRNA(Ile) + 250 tRNA(Leu) + 139 tRNA(Lys) + 48 tRNA(Met) + 115 tRNA(Phe) + 78 tRNA(Pro) + 175 tRNA(Ser) + 109 tRNA(Thr) + 20 tRNA(Trp) + 85 tRNA(Tyr) + 140 tRNA(Val) + YFL007W_peptide | cytoplasm | - | - | -